One subsystem of KBase model GCF_000237085.1, a genome-scale metabolic model of Acetivibrio clariflavus DSM 19732: 8 reactions and 14 genes.
The model file names no subsystems; reactions are grouped by the subsystem or pathway that their identifiers have in BiGG, VMH, KEGG or MetaCyc, so a group may be only a fragment of its pathway.

1. Cadmium-translocating P-type ATPase, EC 3.6.3.3, 3.6.3.46, 3.A.3.-.-
   H2O [cytosol] + ATP [cytosol] + Cd2+ [cytosol] -> ADP [cytosol] + Phosphate [cytosol] + H+ [cytosol] + Cd2+ [extracellular space]
   Genes: CLOCL_RS15870 and CLOCL_RS10745 and CLOCL_RS11170

2. iron (II) transport via ABC system
   H2O [cytosol] + ATP [cytosol] + Fe2+ [extracellular space] -> ADP [cytosol] + Phosphate [cytosol] + H+ [cytosol] + Fe2+ [cytosol]
   Genes: CLOCL_RS14620 and CLOCL_RS04415

3. phosphate-transporting ATPase, EC 3.6.3.27, 3.A.1.7.-, 7.3.2.1
   H2O [cytosol] + ATP [cytosol] + Phosphate [extracellular space] <-> ADP [cytosol] + 2 Phosphate [cytosol] + H+ [cytosol]
   Genes: CLOCL_RS08340 and CLOCL_RS08335 and CLOCL_RS08325 and CLOCL_RS08330

4. zinc transport via ABC system, EC 3.A.1.15.-, 7.2.2.s
   H2O [cytosol] + ATP [cytosol] + Zn2+ [extracellular space] -> ADP [cytosol] + Phosphate [cytosol] + Zn2+ [cytosol] + H+ [cytosol]
   Genes: CLOCL_RS04845

5. sulfate-transporting ATPase, EC 3.6.3.25
   H2O [cytosol] + ATP [cytosol] + Sulfate [extracellular space] -> ADP [cytosol] + Phosphate [cytosol] + Sulfate [cytosol] + H+ [cytosol]
   Genes: CLOCL_RS02500 and CLOCL_RS02495 and CLOCL_RS02505 and CLOCL_RS02490

6. ATP phosphohydrolase (ferric-ion-transporting), EC 3.6.3.30, 7.2.2.e
   H2O [cytosol] + ATP [cytosol] + fe3 [extracellular space] -> ADP [cytosol] + Phosphate [cytosol] + H+ [cytosol] + fe3 [cytosol]

7. Mercury (Hg+2) ABC transporter
   H2O [cytosol] + ATP [cytosol] + Hg2+ [cytosol] -> ADP [cytosol] + Phosphate [cytosol] + H+ [cytosol] + Hg2+ [extracellular space]
   Genes: CLOCL_RS15870 and CLOCL_RS10745 and CLOCL_RS11170

8. thiosulfate transport via ABC system, EC 3.6.3.25, 7.3.2.d
   H2O [cytosol] + ATP [cytosol] + H2S2O3 [extracellular space] -> ADP [cytosol] + Phosphate [cytosol] + H+ [cytosol] + H2S2O3 [cytosol]
   Genes: CLOCL_RS02490 or CLOCL_RS02505

Genes: CLOCL_RS15870, CLOCL_RS10745, CLOCL_RS11170, CLOCL_RS14620, CLOCL_RS04415, CLOCL_RS08340, CLOCL_RS08335, CLOCL_RS08325, CLOCL_RS08330, CLOCL_RS04845, CLOCL_RS02500, CLOCL_RS02495, CLOCL_RS02505, CLOCL_RS02490

Subsystem: Inorganic Ion Transport and Metabolism